Alanine and aspartate metabolism in Enterococcus faecalis B4270
Subsystem of AGORA2 Enterococcus faecalis B4270, a genome-scale metabolic model of Enterococcus faecalis B4270, version 2.01. It holds 6 reactions and 7 genes.

- L-alanine + glyoxylate -> Glycine + Pyruvate in the cytosol. Alanine glyoxylate aminotransferase (irreversible) (EC 2.6.1.44), encoded by SQG_RS05350 and SQG_RS05350. MetaNetX MNXR574.
- L-alanine <-> D-alanine in the cytosol. Alanine Racemase (EC 5.1.1.1), encoded by 1157405.3.801.peg. Rhea 20252; KEGG R00401; MetaNetX MNXR95693.
- 2 D-alanine + ATP -> ADP + D-Alanyl-D-alanine + H+ + phosphate in the cytosol. D-alanine--D-alanine ligase (EC 6.3.2.4), no gene assigned. MetaNetX MNXR614.
- N(omega)-(L-Arginino)succinate <-> L-arginine + Fumarate in the cytosol. Argininosuccinate Lyase (EC 4.3.2.1), encoded by 1157405.3.2188_25.peg. Rhea 24023; KEGG R01086; MetaNetX MNXR95948.
- L-asparagine + H2O -> L-aspartate + Ammonium in the cytosol. L-Asparagine Amidohydrolase / Cyanoamino Acid Metabolism / Nitrogen Metabolism Ec:3.5.1.1 Ec:3.5.1.38, encoded by 1157405.3.1103_15.peg. MetaNetX MNXR81754.
- 2-Oxoglutarate + L-aspartate <-> L-glutamate + Oxaloacetate in the cytosol. Aspartate Transaminase (EC 2.6.1.1), encoded by 1157405.3.130.peg or 1157405.3.2198.peg or 1157405.3.841.peg. Rhea 21827; KEGG R00355; MetaNetX MNXR96079.